Propanoate metabolism in Actinomyces naeslundii str. Howell 279
Subsystem of AGORA 1.03 Actinomyces naeslundii str. Howell 279, a genome-scale metabolic model of Actinomyces naeslundii str. Howell 279. It holds 9 reactions and 13 genes.

reaction | equation | compartment | EC | gene rule | PMID
2HBO: 2-Hydroxybutyrate:NAD+ Oxidoreductase | 2-Hydroxybutyrate + NAD+ <=> 2-Oxobutanoate + H+ + NADH | cytosol | 1.1.1.27 | g.24325.CDS.1921 or g.24325.CDS.362 | -
OBTFL: 2-Oxobutanoate formate lyase | 2-Oxobutanoate + CoA => Formate + Propanoyl-CoA | cytosol | 2.3.1, 2.3.1.54 | g.24325.CDS.2571 or g.24325.CDS.2058 | -
PTA2: Phosphate acetyltransferase | phosphate + Propanoyl-CoA => CoA + Propanoyl phosphate | cytosol | 2.3.1.222, 2.3.1.8 | g.24325.CDS.2010 | -
PPAKr: Propionate kinase | ADP + Propanoyl phosphate <=> ATP + propionate | cytosol | 2.7.2.15 | g.24325.CDS.2277 | -
ACCOAL: Acetate Coenzyme A Ligase (ADP-Forming) | ATP + CoA + propionate => ADP + phosphate + Propanoyl-CoA | cytosol | 6.2.1.13 | g.24325.CDS.1307 and unknown gene | -
PYRCT: S 2 Methyl 3 oxopropanoyl CoA pyruvate carboxyltransferase | (S)-methylmalonyl-CoA(5-) + pyruvate <=> Oxaloacetate + Propanoyl-CoA | cytosol | - | g.24325.CDS.1664 | -
MALCOAPYRCT: Malonyl CoA pyruvate carboxytransferase | Malonyl-CoA + pyruvate <=> Acetyl-CoA + Oxaloacetate | cytosol | - | g.24325.CDS.1664 | -
AACOAT: Acetoacetyl Coenzyme A:Acetate Coa-Transferase | acetoacetate + ATP + CoA => Acetoacetyl-CoA + AMP + Diphosphate | cytosol | 6.2.1.16 | unknown gene and (g.24325.CDS.705 or g.24325.CDS.1173 or g.24325.CDS.2034 or g.24325.CDS.900) | -
MMSAD5: 3-Oxopropanoate:NADP+ oxidoreductase (decarboxylating, CoA-acetylating) | CoA + 3-oxopropanoate + NADP+ <=> H+ + Malonyl-CoA + NADPH | cytosol | - | g.24325.CDS.1337 | -

Genes: g.24325.CDS.1921, g.24325.CDS.362, g.24325.CDS.705, g.24325.CDS.1173, g.24325.CDS.2034, g.24325.CDS.900, g.24325.CDS.1307, g.24325.CDS.1664, g.24325.CDS.1337, g.24325.CDS.2571, g.24325.CDS.2058, g.24325.CDS.2277, g.24325.CDS.2010